Pantothenate and CoA biosynthesis in an organism or community that the file does not name
Subsystem of HOT1A3_ProkkaAnnotation_gapfill_model_SEED_model (wosnat/HOT1A3-model), a genome-scale metabolic model of an organism or community that the file does not name. It holds 15 reactions and 14 genes.
The model file names no subsystems; reactions are grouped by the subsystem or pathway that their identifiers have in BiGG, VMH, KEGG or MetaCyc, so a group may be only a fragment of its pathway.

1. pyruvate pyruvate acetaldehydetransferase decarboxylating, EC 2.2.1.6
   CO2 + ALCTT <-> 2 Pyruvate + H+  (cytosol_0)
   Genes: ACZ81_RS02230 or ACZ81_RS18265 or ACZ81_RS02225

2. ATP:pantothenate 4'-phosphotransferase, EC 2.7.1.33
   ATP + PAN -> ADP + H+ + 4-phosphopantothenate  (cytosol_0)
   Genes: ACZ81_RS10860 or ACZ81_RS16960

3. 4 Phosphopantothenate L cysteine ligase, EC 6.3.2.5
   L-Cysteine + 4-phosphopantothenate + CTP -> 2 H+ + CMP + PPi + (R)-4'-Phosphopantothenoyl-L-cysteine  (cytosol_0)
   Genes: unknown gene

4. N-[(R)-4'-Phosphopantothenoyl]-L-cysteine carboxy-lyase, EC 4.1.1.36
   (R)-4'-Phosphopantothenoyl-L-cysteine + H+ -> CO2 + Phosphopantetheine  (cytosol_0)
   Genes: unknown gene

5. ATP:pantetheine-4'-phosphate adenylyltransferase, EC 2.7.7.3
   ATP + Phosphopantetheine -> PPi + Dephospho-CoA  (cytosol_0)
   Genes: ACZ81_RS00285

6. ATP:dephospho-CoA 3'-phosphotransferase, EC 2.7.1.24
   ATP + Dephospho-CoA -> ADP + CoA + H+  (cytosol_0)
   Genes: ACZ81_RS14700

7. Dephospho-CoA nucleotidohydrolase, EC 3.6.1.9
   H2O + Dephospho-CoA <-> AMP + 2 H+ + Phosphopantetheine  (cytosol_0)
   Genes: ACZ81_RS01140

8. ATP:pantothenate 4'-phosphotransferase, EC 2.7.1.33
   ATP + N-Pantothenoylcysteine -> ADP + H+ + (R)-4'-Phosphopantothenoyl-L-cysteine  (cytosol_0)
   Genes: ACZ81_RS16960 or ACZ81_RS10860

9. Pantoate NADP plus 2 oxidoreductase, EC 1.1.1.169
   NADP + Pantoate <-> NADPH + H+ + 2-Dehydropantoate  (cytosol_0)
   Genes: ACZ81_RS05815

10. 5 10 Methylenetetrahydrofolate 3 methyl 2 oxobutanoate hydroxymethyltransferase, EC 2.1.2.11
   H2O + 3-Methyl-2-oxobutanoate + 5-10-Methylenetetrahydrofolate <-> Tetrahydrofolate + 2-Dehydropantoate  (cytosol_0)
   Genes: ACZ81_RS17825

11. ATP:pantothenate 4'-phosphotransferase, EC 2.7.1.33, 2.7.1.34
   ATP + Pantetheine -> ADP + H+ + Phosphopantetheine  (cytosol_0)
   Genes: ACZ81_RS16960 or ACZ81_RS10860

12. 2,3-Dihydroxy-3-methylbutanoate:NADP+ oxidoreductase (isomerizing), EC 1.1.1.86
   NADPH + H+ + ALCTT <-> NADP + 2,3-Dihydroxy-isovalerate  (cytosol_0)
   Genes: ACZ81_RS19620

13. 2,3-Dihydroxy-3-methylbutanoate hydro-lyase, EC 4.2.1.9
   2,3-Dihydroxy-isovalerate -> H2O + 3-Methyl-2-oxobutanoate  (cytosol_0)
   Genes: ACZ81_RS19600

14. [Acyl-carrier-protein] 4'-pantetheine-phosphohydrolase, EC 3.1.4.14
   H2O + ACP -> 2 H+ + Phosphopantetheine + apo-ACP  (cytosol_0)
   Genes: ACZ81_RS12250

15. CoA:apo-[acyl-carrier-protein] pantetheinephosphotransferase, EC 2.7.8.-, 2.7.8.7
   CoA + apo-ACP <-> Adenosine 3-5-bisphosphate + ACP  (cytosol_0)
   Genes: ACZ81_RS03550

Genes: ACZ81_RS19600, ACZ81_RS14700, ACZ81_RS00285, ACZ81_RS12250, ACZ81_RS02230, ACZ81_RS18265, ACZ81_RS02225, ACZ81_RS03550, ACZ81_RS10860, ACZ81_RS16960, ACZ81_RS01140, ACZ81_RS05815, ACZ81_RS17825, ACZ81_RS19620